Pathway: Carbon metabolism - Caproicibacterium amylolyticum
KEGG pathway caml01200
Organism: Caproicibacterium amylolyticum (Prokaryotes > Bacteria > Clostridia > Caproicibacterium)
Genes are placed on KEGG's reference pathway by orthology. The organism may not use every step.
Class: Pathway map

Carbon metabolism is the most basic aspect of life. This map presents an overall view of central carbon metabolism, where the number of carbons is shown for each compound denoted by a circle, excluding a cofactor (CoA, CoM, THF, or THMPT) that is replaced by an asterisk. The map contains carbon utilization pathways of glycolysis (map00010), pentose phosphate pathway (map00030), and citrate cycle (map00020), and six known carbon fixation pathways (map00710 and map00720) as well as some pathways of methane metabolism (map00680). The six carbon fixation pathways are: (1) reductive pentose phosphate cycle (Calvin cycle) in plants and cyanobacteria that perform oxygenic photosynthesis, (2) reductive citrate cycle in photosynthetic green sulfur bacteria and some chemolithoautotrophs, (3) 3-hydroxypropionate bi-cycle in photosynthetic green nonsulfur bacteria, two variants of 4-hydroxybutyrate pathways in Crenarchaeota called (4) hydroxypropionate-hydroxybutyrate cycle and (5) dicarboxylate-hydroxybutyrate cycle, and (6) reductive acetyl-CoA pathway in methanogenic bacteria.

Glycolysis (Embden-Meyerhof pathway), glucose => pyruvate (module M00001, complete in this genome):
Step 1: alpha-D-Glucose => alpha-D-Glucose 6-phosphate. ATP + alpha-D-Glucose <=> ADP + alpha-D-Glucose 6-phosphate (R01786, EC 2.7.1.2). Catalysed by glucokinase: H6X83_05665, H6X83_11055.
Step 2: alpha-D-Glucose 6-phosphate <=> D-Fructose 6-phosphate (R13199, EC 5.3.1.9). Catalysed by glucose-6-phosphate isomerase: H6X83_06345.
Step 3: D-Fructose 6-phosphate => D-Fructose 1,6-bisphosphate. ATP + D-Fructose 6-phosphate <=> ADP + D-Fructose 1,6-bisphosphate (R00756, EC 2.7.1.11). Catalysed by 6-phosphofructokinase 1: pfkA (H6X83_03670); ATP-dependent phosphofructokinase / diphosphate-dependent phosphofructokinase: H6X83_05610.
Step 4: D-Fructose 1,6-bisphosphate <=> Glycerone phosphate + D-Glyceraldehyde 3-phosphate (R01068, EC 4.1.2.13). Catalysed by fructose-bisphosphate aldolase, class II: fba (H6X83_00450).
Step 5: Glycerone phosphate <=> D-Glyceraldehyde 3-phosphate. D-Glyceraldehyde 3-phosphate <=> Glycerone phosphate (R01015, EC 5.3.1.1). Catalysed by triosephosphate isomerase (TIM): H6X83_00860.
Step 6: D-Glyceraldehyde 3-phosphate <=> 3-Phospho-D-glyceroyl phosphate. D-Glyceraldehyde 3-phosphate + Orthophosphate + NAD+ <=> 3-Phospho-D-glyceroyl phosphate + NADH + H+ (R01061, EC 1.2.1.12). Catalysed by glyceraldehyde 3-phosphate dehydrogenase (phosphorylating): gap (H6X83_00920).
Step 7: 3-Phospho-D-glyceroyl phosphate <=> 3-Phospho-D-glycerate. ATP + 3-Phospho-D-glycerate <=> ADP + 3-Phospho-D-glyceroyl phosphate (R01512, EC 2.7.2.3). Catalysed by phosphoglycerate kinase: pgk (H6X83_00865).
Step 8: 3-Phospho-D-glycerate <=> 2-Phospho-D-glycerate. 2-Phospho-D-glycerate <=> 3-Phospho-D-glycerate (R01518, EC 5.4.2.12). Catalysed by 2,3-bisphosphoglycerate-independent phosphoglycerate mutase: H6X83_00855.
Step 9: 2-Phospho-D-glycerate <=> Phosphoenolpyruvate. 2-Phospho-D-glycerate <=> Phosphoenolpyruvate + H2O (R00658, EC 4.2.1.11). Catalysed by enolase 1/2/3: eno (H6X83_06335).
Step 10: Phosphoenolpyruvate => Pyruvate. ATP + Pyruvate <=> ADP + Phosphoenolpyruvate (R00200, EC 2.7.1.40). Catalysed by pyruvate kinase: pyk (H6X83_08150).

Citrate cycle, first carbon oxidation, oxaloacetate => 2-oxoglutarate (module M00010, complete in this genome):
Step 1: Oxaloacetate + Acetyl-CoA <=> Citrate. Citrate + CoA <=> Acetyl-CoA + H2O + Oxaloacetate (R00351, EC 2.3.3.1). Catalysed by citrate synthase: H6X83_00910, H6X83_09285.
Step 2: Citrate => Isocitrate. Citrate <=> cis-Aconitate + H2O (R01325, EC 4.2.1.3). Catalysed by aconitate hydratase: H6X83_07635. Then: Isocitrate <=> cis-Aconitate + H2O (R01900, EC 4.2.1.3). Catalysed by aconitate hydratase: H6X83_07635. Alternatively: Citrate <=> Isocitrate (R01324, EC 4.2.1.3). Catalysed by aconitate hydratase: H6X83_07635.
Step 3: Isocitrate => 2-Oxoglutarate. Isocitrate + NADP+ <=> Oxalosuccinate + NADPH + H+ (R01899, EC 1.1.1.42). Catalysed by isocitrate dehydrogenase: H6X83_07645. Then: Oxalosuccinate <=> 2-Oxoglutarate + CO2 (R00268, EC 1.1.1.42). Catalysed by isocitrate dehydrogenase: H6X83_07645. Alternatively: Isocitrate + NADP+ <=> 2-Oxoglutarate + CO2 + NADPH + H+ (R00267, EC 1.1.1.42). Catalysed by isocitrate dehydrogenase: H6X83_07645.

Cysteine biosynthesis, serine => cysteine (module M00021, complete in this genome):
Step 1: L-Serine => O-Acetyl-L-serine. L-Serine + Acetyl-CoA <=> O-Acetyl-L-serine + CoA (R00586, EC 2.3.1.30). Catalysed by serine O-acetyltransferase: cysE (H6X83_12735).
Step 2: O-Acetyl-L-serine + Hydrogen sulfide => L-Cysteine. O-Acetyl-L-serine + Hydrogen sulfide <=> L-Cysteine + Acetate (R00897, EC 2.5.1.47). Catalysed by cysteine synthase: cysK (H6X83_09735), H6X83_09850.

Phosphate acetyltransferase-acetate kinase pathway, acetyl-CoA => acetate (module M00579, complete in this genome):
Step 1: Acetyl-CoA <=> Acetyl phosphate. Acetyl-CoA + Orthophosphate <=> CoA + Acetyl phosphate (R00230, EC 2.3.1.8). Catalysed by phosphate acetyltransferase: pta (H6X83_05355).
Step 2: Acetyl phosphate <=> Acetate. ATP + Acetate <=> ADP + Acetyl phosphate (R00315, EC 2.7.2.1). Catalysed by acetate kinase: H6X83_09200.

Reductive pentose phosphate cycle (Calvin cycle) (module M00165, partly present):
Step 1: CO2 + D-Ribulose 1,5-bisphosphate => 3-Phospho-D-glycerate. Reaction R00024. No gene is listed for this step.
Step 2: 3-Phospho-D-glycerate <=> 3-Phospho-D-glyceroyl phosphate. Reaction R01512 (pgk), as in step 7 of module M00001.
Step 3: 3-Phospho-D-glyceroyl phosphate <=> D-Glyceraldehyde 3-phosphate. Reaction R01061 (gap), as in step 6 of module M00001.
Step 4: D-Glyceraldehyde 3-phosphate <=> Glycerone phosphate. Reaction R01015 (H6X83_00860), as in step 5 of module M00001.
Step 5: D-Glyceraldehyde 3-phosphate + Glycerone phosphate <=> D-Fructose 1,6-bisphosphate. Reaction R01068 (fba), as in step 4 of module M00001.
Step 6: D-Fructose 1,6-bisphosphate => D-Fructose 6-phosphate. Reaction R00762. No gene is listed for this step.
Step 7: D-Fructose 6-phosphate + D-Glyceraldehyde 3-phosphate <=> D-Erythrose 4-phosphate + D-Xylulose 5-phosphate (R01067, EC 2.2.1.1). Catalysed by transketolase: H6X83_06165, H6X83_06170.
Step 8: D-Erythrose 4-phosphate + Glycerone phosphate => Sedoheptulose 1,7-bisphosphate. Sedoheptulose 1,7-bisphosphate <=> Glycerone phosphate + D-Erythrose 4-phosphate (R01829, EC 4.1.2.13). Catalysed by fructose-bisphosphate aldolase, class II: fba.
Step 9: From the product of step 7: D-Erythrose 4-phosphate + D-Fructose 6-phosphate <=> Sedoheptulose 7-phosphate + D-Glyceraldehyde 3-phosphate. Reaction R08575. No gene is listed for this step.
Step 10: From the product of step 8: Sedoheptulose 1,7-bisphosphate => Sedoheptulose 7-phosphate. Reaction R01845. No gene is listed for this step.
Step 11: Sedoheptulose 7-phosphate + D-Glyceraldehyde 3-phosphate <=> D-Ribose 5-phosphate + D-Xylulose 5-phosphate (R01641, EC 2.2.1.1). Catalysed by transketolase: H6X83_06165, H6X83_06170.
Step 12: D-Ribose 5-phosphate <=> D-Ribulose 5-phosphate (R01056, EC 5.3.1.6). Catalysed by ribose 5-phosphate isomerase B: rpiB (H6X83_09065).
Step 13: From the product of step 11: D-Xylulose 5-phosphate <=> D-Ribulose 5-phosphate. D-Ribulose 5-phosphate <=> D-Xylulose 5-phosphate (R01529, EC 5.1.3.1). Catalysed by ribulose-phosphate 3-epimerase: rpe (H6X83_14290).
Step 14: D-Ribulose 5-phosphate => D-Ribulose 1,5-bisphosphate. Reaction R01523. No gene is listed for this step.

Semi-phosphorylative Entner-Doudoroff pathway, gluconate => glycerate-3P (module M00308, partly present):
Step 1: D-Gluconic acid => 2-Dehydro-3-deoxy-D-gluconate. Reaction R01538. No gene is listed for this step.
Step 2: 2-Dehydro-3-deoxy-D-gluconate => 2-Dehydro-3-deoxy-6-phospho-D-gluconate. ATP + 2-Dehydro-3-deoxy-D-gluconate <=> ADP + 2-Dehydro-3-deoxy-6-phospho-D-gluconate (R01541, EC 2.7.1.45). Catalysed by 2-dehydro-3-deoxygluconokinase: H6X83_10075.
Step 3: 2-Dehydro-3-deoxy-6-phospho-D-gluconate <=> D-Glyceraldehyde 3-phosphate + Pyruvate (R05605, EC 4.1.2.14). Catalysed by 2-dehydro-3-deoxyphosphogluconate aldolase / (4S)-4-hydroxy-2-oxoglutarate aldolase: H6X83_02205, H6X83_05310.
Step 4: D-Glyceraldehyde 3-phosphate <=> 3-Phospho-D-glyceroyl phosphate. Reaction R01061 (gap), as in step 6 of module M00001.
Step 5: 3-Phospho-D-glyceroyl phosphate <=> 3-Phospho-D-glycerate. Reaction R01512 (pgk), as in step 7 of module M00001.

Serine biosynthesis, glycerate-3P => serine (module M00020, partly present):
Step 1: 3-Phospho-D-glycerate => 3-Phosphonooxypyruvate. 3-Phospho-D-glycerate + NAD+ <=> 3-Phosphonooxypyruvate + NADH + H+ (R01513, EC 1.1.1.95). Catalysed by D-3-phosphoglycerate dehydrogenase / 2-oxoglutarate reductase: H6X83_02350, H6X83_11640.
Step 2: 3-Phosphonooxypyruvate => O-Phospho-L-serine. O-Phospho-L-serine + 2-Oxoglutarate <=> 3-Phosphonooxypyruvate + L-Glutamate (R04173, EC 2.6.1.52). Catalysed by phosphoserine aminotransferase: serC (H6X83_11645).
Step 3: O-Phospho-L-serine => L-Serine. Reaction R00582. No gene is listed for this step.

Further reactions:
* Acetyl-CoA => Malonyl-CoA. ATP + Acetyl-CoA + HCO3- <=> ADP + Orthophosphate + Malonyl-CoA (R00742, EC 6.4.1.2). Catalysed by acetyl-CoA carboxylase, biotin carboxylase subunit: accC (H6X83_07085); acetyl-CoA carboxylase carboxyl transferase subunit alpha: H6X83_07075; acetyl-CoA carboxylase carboxyl transferase subunit beta: H6X83_07080; acetyl-CoA carboxylase biotin carboxyl carrier protein: accB (H6X83_07095).
* Fumarate <=> (S)-Malate. (S)-Malate <=> Fumarate + H2O (R01082, EC 4.2.1.2). Catalysed by fumarate hydratase subunit alpha: H6X83_03030; fumarate hydratase subunit beta: H6X83_03115.
* Crotonoyl-CoA <=> (S)-3-Hydroxybutanoyl-CoA. (S)-3-Hydroxybutanoyl-CoA <=> Crotonoyl-CoA + H2O (R03026, EC 4.2.1.150). Catalysed by short-chain-enoyl-CoA hydratase: H6X83_06050.
* Acetoacetyl-CoA <=> Acetyl-CoA. 2 Acetyl-CoA <=> CoA + Acetoacetyl-CoA (R00238, EC 2.3.1.9). Catalysed by acetyl-CoA C-acetyltransferase: H6X83_06045.
* Acetyl-CoA <=> Pyruvate. 2 Reduced ferredoxin + Acetyl-CoA + CO2 + 2 H+ <=> 2 Oxidized ferredoxin + Pyruvate + CoA (R01196, EC 1.2.7.1). Catalysed by pyruvate-ferredoxin/flavodoxin oxidoreductase: nifJ (H6X83_00820).
* Acetyl-CoA <=> Pyruvate. Pyruvate + CoA + Oxidized flavodoxin <=> Acetyl-CoA + CO2 + Reduced flavodoxin (R10866, EC 1.2.8.1). Catalysed by pyruvate-ferredoxin/flavodoxin oxidoreductase: nifJ.
* Pyruvate => Phosphoenolpyruvate. ATP + Pyruvate + Orthophosphate <=> AMP + Phosphoenolpyruvate + Diphosphate (R00206, EC 2.7.9.1). Catalysed by pyruvate, orthophosphate dikinase: H6X83_00080.
* Glycine => L-Serine. 5,10-Methylenetetrahydrofolate + Glycine + H2O <=> Tetrahydrofolate + L-Serine (R00945, EC 2.1.2.1). Catalysed by glycine hydroxymethyltransferase: H6X83_06135.
* (S)-Malate <=> Pyruvate. (S)-Malate + NAD+ <=> Pyruvate + CO2 + NADH + H+ (R00214, EC 1.1.1.38). Catalysed by malate dehydrogenase (oxaloacetate-decarboxylating): H6X83_11655.
* CO2 <=> CO. CO + H2O + 2 Oxidized ferredoxin <=> CO2 + 2 Reduced ferredoxin + 2 H+ (R07157, EC 1.2.7.4). Catalysed by anaerobic carbon-monoxide dehydrogenase iron sulfur subunit: H6X83_09385.
* Formate + Tetrahydrofolate => 10-Formyltetrahydrofolate. Tetrahydrofolate + Formate + ATP <=> ADP + Orthophosphate + 10-Formyltetrahydrofolate (R00943, EC 6.3.4.3). Catalysed by formate--tetrahydrofolate ligase: H6X83_09090.
* 10-Formyltetrahydrofolate => 5,10-Methenyltetrahydrofolate. 5,10-Methenyltetrahydrofolate + H2O <=> 10-Formyltetrahydrofolate + H+ (R01655, EC 3.5.4.9). Catalysed by methylenetetrahydrofolate dehydrogenase (NADP+) / methenyltetrahydrofolate cyclohydrolase: folD (H6X83_03590).
* 5,10-Methenyltetrahydrofolate => 5,10-Methylenetetrahydrofolate. 5,10-Methylenetetrahydrofolate + NADP+ <=> 5,10-Methenyltetrahydrofolate + NADPH (R01220, EC 1.5.1.5). Catalysed by methylenetetrahydrofolate dehydrogenase (NADP+) / methenyltetrahydrofolate cyclohydrolase: folD.
* 5,10-Methylenetetrahydrofolate => 5-Methyltetrahydrofolate. 5-Methyltetrahydrofolate + NAD+ <=> 5,10-Methylenetetrahydrofolate + NADH + H+ (R07168, EC 1.5.1.54). Catalysed by methylenetetrahydrofolate reductase (NADH): metF (H6X83_06820), H6X83_09040.
* Propanoyl-CoA => Propenoyl-CoA. Electron-transferring flavoprotein + Propanoyl-CoA <=> Reduced electron-transferring flavoprotein + Propenoyl-CoA (R04432, EC 1.3.8.1). Catalysed by butyryl-CoA dehydrogenase: H6X83_06060.
* D-Ribose 5-phosphate <=> 5-Phospho-alpha-D-ribose 1-diphosphate. ATP + D-Ribose 5-phosphate <=> AMP + 5-Phospho-alpha-D-ribose 1-diphosphate (R01049, EC 2.7.6.1). Catalysed by ribose-phosphate pyrophosphokinase: H6X83_00090.
* Butanoyl-CoA => Crotonoyl-CoA. Butanoyl-CoA + FAD <=> FADH2 + Crotonoyl-CoA (R01175, EC 1.3.8.1). Catalysed by butyryl-CoA dehydrogenase: H6X83_06060.
* (S)-3-Hydroxybutanoyl-CoA <=> Acetoacetyl-CoA. (S)-3-Hydroxybutanoyl-CoA + NADP+ <=> Acetoacetyl-CoA + NADPH + H+ (R01976, EC 1.1.1.157). Catalysed by 3-hydroxybutyryl-CoA dehydrogenase: H6X83_06055.
* alpha-D-Glucose 6-phosphate <=> beta-D-Fructose 6-phosphate (R02740, EC 5.3.1.9). Catalysed by glucose-6-phosphate isomerase: H6X83_06345.
* L-Serine => Ammonia + Pyruvate. L-Serine <=> Pyruvate + Ammonia (R00220, EC 4.3.1.17, 4.3.1.19). Catalysed by L-serine dehydratase: sdaAB (H6X83_06875), sdaAA (H6X83_06880); threonine dehydratase: H6X83_01125.

Modules complete in this genome:
* Cysteine biosynthesis, serine => cysteine (M00021)
* Citrate cycle, first carbon oxidation, oxaloacetate => 2-oxoglutarate (M00010)
* Glycolysis, core module involving three-carbon compounds (M00002)
* PRPP biosynthesis, ribose-5P => PRPP (M00005)
* Glycolysis (Embden-Meyerhof pathway), glucose => pyruvate (M00001)
* Phosphate acetyltransferase-acetate kinase pathway, acetyl-CoA => acetate (M00579)
* Pyruvate oxidation, pyruvate => acetyl-CoA (M00307)
